One subsystem of Path2Models BMID000000142225, a genome-scale metabolic model of Listeria monocytogenes serotype 4b str. LL195: 5 reactions and 7 genes.
The model assigns no subsystems; reactions are grouped by the KEGG pathway of their KEGG reaction, so a group may be only a fragment of its pathway. Arrows are two-way because the pipeline did not curate directions.

1. R03898, EC 4.2.1.35
   H2O + citraconate(2-) <-> D-erythro-3-methylmalate(2-)  (intracellular)
   Genes: BN389_20070 or BN389_20080

2. (2R,3S)-3-methylmalate:NAD+ oxidoreductase, EC 1.1.1.85, 1.1.1.n5
   NADH(2-) + CO(2) + 2-oxobutanoate <-> D-erythro-3-methylmalate(2-) + NAD(+)  (intracellular)
   Genes: BN389_20060

3. (R)-2-Methylmalate hydro-lyase, EC 4.2.1.35
   H2O + citraconate(2-) <-> D-citramalate(2-)  (intracellular)
   Genes: BN389_20070 or BN389_20080

4. pyruvate:pyruvate acetaldehydetransferase (decarboxylating), EC 2.2.1.6, 4.1.3.18
   H(+) + 2 pyruvate <-> CO(2) + 2-acetyllactate  (intracellular)
   Genes: BN389_20020 or BN389_20030 or BN389_20250

5. 2-Acetolactate carboxy-lyase, EC 4.1.1.5
   H(+) + 2-acetyllactate <-> CO(2) + (R)-acetoin  (intracellular)
   Genes: BN389_20100

Genes: BN389_20070, BN389_20080, BN389_20060, BN389_20020, BN389_20030, BN389_20250, BN389_20100

Subsystem: C5-Branched dibasic acid metabolism